Cardiolipin Biosynthesis CL(16:0/18:0/18:2(9Z,12Z)/20:1(13Z)) (SMP0080980, PW081996)

Organism: Arabidopsis thaliana
Category: Metabolite Pathway / Metabolic

Summary
Cardiolipin (CL) is an important component of the inner mitochondrial membrane, and it is essential for the optimal function of numerous enzymes that are involved in mitochondrial energy metabolism (Wikipedia). Cardiolipin biosynthesis occurs mainly in the mitochondria. All membrane-localized enzymes are coloured dark green in the image. First, dihydroxyacetone phosphate (or glycerone phosphate) from glycolysis is used by the chloroplastic enzyme glycerol-3-phosphate dehydrogenase [NAD(+)] to synthesize sn-glycerol 3-phosphate. Second, the mitochondrial enzyme glycerol-3-phosphate acyltransferase esterifies an acyl-group to the sn-1 position of sn-glycerol 3-phosphate to form 1-acyl-sn-glycerol 3-phosphate (lysophosphatidic acid or LPA). Third, the enzyme 1-acyl-sn-glycerol-3-phosphate acyltransferase converts LPA into phosphatidic acid (PA or 1,2-diacyl-sn-glycerol 3-phosphate) by esterifying an acyl-group to the sn-2 position of the glycerol backbone. PA is then transferred to the inner mitochondrial membrane to continue cardiolipin synthesis. Fourth, magnesium-dependent phosphatidate cytidylyltransferase catalyzes the conversion of PA into CDP-diacylglycerol. Fifth, CDP-diacylglycerol--glycerol-3-phosphate 3-phosphatidyltransferase synthesizes phosphatidylglycerophosphate (PGP). Sixth, phosphatidylglycerophosphatase and protein-tyrosine phosphatase dephosphorylates PGP to form phosphatidylglycerol (PG). Last, cardiolipin synthase catalyzes the synthesis of cardiolipin by transferring a phosphatidyl group from a second CDP-diacylglycerol to PG. It requires a divalent metal cation cofactor.

Steps
1. NADH + Dihydroxyacetone phosphate + Hydrogen Ion => NAD + Glycerol 3-phosphate; catalysed by Glycerol-3-phosphate dehydrogenase [NAD(+)], chloroplastic (DHAPRD)
2. Palmityl-CoA + Glycerol 3-phosphate => Coenzyme A + LPA(16:0/0:0); catalysed by glycerol-3-phosphate acyltransferase 1 (GPAT1)
3. Stearoyl-CoA + LPA(16:0/0:0) => Coenzyme A + PA(16:0/18:0); catalysed by 1-acyl-sn-glycerol-3-phosphate acyltransferase 3 (LPAT3)
4. Transport: PA(16:0/18:0) [Mitochondrial Outer Membrane] => PA(16:0/18:0) [Mitochondrial Inner Membrane]
5. Cytidine triphosphate + PA(16:0/18:0) => CDP-DG(16:0/18:0) + Pyrophosphate; catalysed by Phosphatidate cytidylyltransferase 1 (CDS1); EC 2.7.7.41
6. CDP-DG(16:0/18:0) + Glycerol 3-phosphate => Cytidine monophosphate + PGP(16:0/18:0); catalysed by CDP-diacylglycerol--glycerol-3-phosphate 3-phosphatidyltransferase 1, chloroplastic (PGP1); EC 2.7.8.5
7. Water + PGP(16:0/18:0) => PG(16:0/18:0) + Phosphate; catalysed by Putative dual specificity protein phosphatase DSP8 (AT2G35680)
8. CDP-DG(18:2(9Z,12Z)/20:1(13Z)) + PG(16:0/18:0) => Cytidine monophosphate + CL(16:0/18:0/18:2(9Z,12Z)/20:1(13Z)); catalysed by Cardiolipin synthase (CMP-forming), mitochondrial (CLS)

Linked pathways
Glycolysis via Dihydroxyacetone phosphate

Proteins
Cardiolipin synthase (CMP-forming), mitochondrial (CLS, Q93YW7); Phosphatidate cytidylyltransferase 1 (CDS1, O04928); 1-acyl-sn-glycerol-3-phosphate acyltransferase 3 (LPAT3, Q9SYC8); Putative dual specificity protein phosphatase DSP8 (AT2G35680, Q9ZQP1); glycerol-3-phosphate acyltransferase 1 (GPAT1, Q9SHJ5); CDP-diacylglycerol--glycerol-3-phosphate 3-phosphatidyltransferase 1, chloroplastic (PGP1, O80952); Glycerol-3-phosphate dehydrogenase [NAD(+)] 1, chloroplastic (DHAPRD, Q9SCX9)

Metabolites
CDP-DG(16:0/18:0); CDP-DG(18:2(9Z,12Z)/20:1(13Z)); CL(16:0/18:0/18:2(9Z,12Z)/20:1(13Z)); Coenzyme A; Cytidine monophosphate; Cytidine triphosphate; Dihydroxyacetone phosphate; Glycerol 3-phosphate; Hydrogen Ion; LPA(16:0/0:0); NAD; NADH; PA(16:0/18:0); PG(16:0/18:0); PGP(16:0/18:0); Palmityl-CoA; Phosphate; Pyrophosphate; Stearoyl-CoA; Water

References
PMID 22409430, PMID 22303259, PMID 9628582, PMID 27862469, PMID 14593172, PMID 12897259, PMID 11130712, PMID 14993207, PMID 9085581, PMID 12068104, PMID 10617197